Pathway: Viral life cycle - HIV-1 - Pseudomonas brassicacearum DF41
KEGG pathway pbc03250
Organism: Pseudomonas brassicacearum DF41 (Prokaryotes > Bacteria > other Gammaproteobacteria > Pseudomonas)
The steps and any description are KEGG's general ones. This genome's genes are matched to them by orthology.
Class: Genetic Information Processing > Information processing in viruses

## Genes
- CD58_07840: peptidylprolyl isomerase [K03767; EC 5.2.1.8]
